# Porphyrin metabolism - Candidatus Endolissoclinum faulkneri L5
KEGG pathway efk00860
Organism: Candidatus Endolissoclinum faulkneri L5 (Prokaryotes > Bacteria > Alphaproteobacteria > Endolissoclinum)
Genes are placed on KEGG's reference pathway by orthology. The organism may not use every step.
Class: Metabolism > Metabolism of cofactors and vitamins

Heme biosynthesis, plants and bacteria, glutamate => heme (module M00121, partly present)
Step 1: L-Glutamate => L-Glutamyl-tRNA(Glu). tRNA(Glu) + L-Glutamate + ATP <=> L-Glutamyl-tRNA(Glu) + Diphosphate + AMP (R05578, EC 6.1.1.17). Catalysed by glutamyl-tRNA synthetase: gltX (P856_473), gltX (P856_65).
Step 2: L-Glutamyl-tRNA(Glu) => (S)-4-Amino-5-oxopentanoate. Reaction R04109. No gene is listed for this step.
Step 3: (S)-4-Amino-5-oxopentanoate => 5-Aminolevulinate. Reaction R02272. No gene is listed for this step.
Step 4: 5-Aminolevulinate => Porphobilinogen. Reaction R00036. No gene is listed for this step.
Step 5: Porphobilinogen => Hydroxymethylbilane. 4 Porphobilinogen + H2O <=> Hydroxymethylbilane + 4 Ammonia (R00084, EC 2.5.1.61). Catalysed by hydroxymethylbilane synthase: hemC (P856_538).
Step 6: Hydroxymethylbilane => Uroporphyrinogen III. Hydroxymethylbilane <=> Uroporphyrinogen III + H2O (R03165, EC 4.2.1.75). Catalysed by uroporphyrinogen-III synthase: P856_537.
Step 7: Uroporphyrinogen III => Coproporphyrinogen III. Uroporphyrinogen III <=> Coproporphyrinogen III + 4 CO2 (R03197, EC 4.1.1.37). Catalysed by uroporphyrinogen decarboxylase: hemE (P856_824).
Step 8: Coproporphyrinogen III => Protoporphyrinogen IX. Coproporphyrinogen III + Oxygen <=> Protoporphyrinogen IX + 2 CO2 + 2 H2O (R03220, EC 1.3.3.3). Catalysed by coproporphyrinogen III oxidase: hemF (P856_618).
Step 9: Protoporphyrinogen IX => Protoporphyrin. Protoporphyrinogen IX + 3 Acceptor <=> Protoporphyrin + 3 Reduced acceptor (R12605, EC 1.3.99.-). Catalysed by protoporphyrinogen IX oxidase: P856_823.
Step 10: Protoporphyrin => Heme. Protoporphyrin + Fe2+ <=> Heme + 2 H+ (R00310, EC 4.98.1.1). Catalysed by protoporphyrin/coproporphyrin ferrochelatase: hemH (P856_18).

Further reactions
Hydrogenobyrinate a,c diamide => Cob(II)yrinate a,c diamide. Hydrogenobyrinate a,c diamide + Cobalt ion + ATP + H2O <=> Cob(II)yrinate a,c diamide + Orthophosphate + ADP + H+ (R05227, EC 6.6.1.2). Catalysed by cobaltochelatase CobS: cobS (P856_496); cobaltochelatase CobT: cobT (P856_497).
Cob(II)yrinate a,c diamide => Adenosyl cobyrinate a,c diamide. 2 ATP + 2 Cob(II)yrinate a,c diamide + [Reduced NADPH---hemoprotein reductase] <=> 2 Triphosphate + 2 Adenosyl cobyrinate a,c diamide + [Oxidized NADPH---hemoprotein reductase] (R12184, EC 2.5.1.17). Catalysed by cob(I)alamin adenosyltransferase: meaD (P856_121).
Coproporphyrin III => Fe-coproporphyrin III. Fe-coproporphyrin III + 2 H+ <=> Coproporphyrin III + Fe2+ (R11329, EC 4.99.1.9). Catalysed by protoporphyrin/coproporphyrin ferrochelatase: hemH.
Cob(I)yrinate a,c diamide => Adenosyl cobyrinate a,c diamide. Cob(I)yrinate a,c diamide + ATP <=> Adenosyl cobyrinate a,c diamide + Triphosphate (R05220, EC 2.5.1.17). Catalysed by cob(I)alamin adenosyltransferase: meaD.
Uroporphyrinogen I => Coproporphyrinogen I. Uroporphyrinogen I <=> Coproporphyrinogen I + 4 CO2 (R04972, EC 4.1.1.37). Catalysed by uroporphyrinogen decarboxylase: hemE.
Fe2+ => Fe3+. Oxygen + 4 Fe2+ + 4 H+ <=> 4 Fe3+ + 2 H2O (R00078, EC 1.16.3.1). Catalysed by bacterioferritin: bfr (P856_669).
Cob(I)alamin => Cobamide coenzyme. ATP + Cob(I)alamin <=> Triphosphate + Cobamide coenzyme (R01492, EC 2.5.1.17). Catalysed by cob(I)alamin adenosyltransferase: meaD.
Cobinamide => Adenosyl cobinamide. ATP + Cobinamide <=> Triphosphate + Adenosyl cobinamide (R07268, EC 2.5.1.17). Catalysed by cob(I)alamin adenosyltransferase: meaD.
